EMBL GEMs Lautropia mirabilis ATCC 51599: Glycerophospholipid metabolism (part 1 of 2)
Organism: Lautropia mirabilis ATCC 51599
162 reactions and 18 genes.
The model file names no subsystems; reactions are grouped by the subsystem or pathway that their identifiers have in BiGG, VMH, KEGG or MetaCyc, so a group may be only a fragment of its pathway.

reaction | equation | compartment | EC | gene rule | PMID
ACPPAT120: Acyl-(acyl carrier protein):phosphate acyltransferase (C12:0) | Dodecanoyl-ACP (n-C12:0ACP) + H+ + Phosphate => Acyl carrier protein + Dodecanoly-phosphate (n-C12:0) | cytosol | - | plsX [WP_005672702_1] and acpP [WP_005672709_1] | -
APG3PAT120: Acyl-phosphate:glycerol-3-phosphate acyltransferase (C12:0) | Dodecanoly-phosphate (n-C12:0) + Glycerol 3-phosphate => 1-dodecanoyl-sn-glycerol 3-phosphate + H+ + Phosphate | cytosol | - | plsY [WP_005673823_1] | -
AGPAT120: 1-tetradecanoyl-sn-glycerol 3-phosphate O-acyltransferase (n-C12:0) | 1-dodecanoyl-sn-glycerol 3-phosphate + Dodecanoyl-ACP (n-C12:0ACP) => Acyl carrier protein + 1,2-didodecanoyl-sn-glycerol 3-phosphate | cytosol | 2.3.1.51 | EL249_RS12290 [WP_005671906_1] or EL249_RS00955 [WP_005674938_1] | -
DASYN120: CDP-diacylglycerol synthetase (n-C12:0) | CTP + H+ + 1,2-didodecanoyl-sn-glycerol 3-phosphate => CDP-1,2-didodecanoylglycerol + Diphosphate | cytosol | 2.7.7.41 | EL249_RS00960 [WP_005674937_1] or WP_083799466.1 | -
PGSA120: Phosphatidylglycerol synthase (n-C12:0) | CDP-1,2-didodecanoylglycerol + Glycerol 3-phosphate => CMP + H+ + Phosphatidylglycerophosphate (didodecanoyl, n-C12:0) | cytosol | 2.7.8.5 | pgsA [WP_005672728_1] | -
PGPP120: Phosphatidylglycerol phosphate phosphatase (n-C14:0) | H2O + Phosphatidylglycerophosphate (didodecanoyl, n-C12:0) => Phosphatidylglycerol (didodecanoyl, n-C12:0) + Phosphate | cytosol | 3.1.3.27 | EL249_RS12890 [WP_005671697_1] | -
PSSA120: Phosphatidylserine syntase (n-C12:0) | CDP-1,2-didodecanoylglycerol + L-Serine => CMP + H+ + Phosphatidylserine (didodecanoyl, n-C12:0) | cytosol | 2.7.8.8 | WP_083799603.1 | -
PSD120: Phosphatidylserine decarboxylase (n-C12:0) | H+ + Phosphatidylserine (didodecanoyl, n-C12:0) => CO2 + Phosphatidylethanolamine (didodecanoyl, n-C12:0) | cytosol | 4.1.1.65 | asd [WP_005674619_1] | -
PAPA120: Phosphatidate phosphatase (n-C12:0) | H2O + 1,2-didodecanoyl-sn-glycerol 3-phosphate => 1,2-Diacyl-sn-glycerol (didodecanoyl, n-C12:0) + Phosphate | cytosol | - | - | -
DAGK120: Diacylglycerol kinase (n-C12:0) | 1,2-Diacyl-sn-glycerol (didodecanoyl, n-C12:0) + ATP => ADP + H+ + 1,2-didodecanoyl-sn-glycerol 3-phosphate | cytosol | - | EL249_RS03220 [WP_005674373_1] | -
ACPPAT140: Acyl-(acyl carrier protein):phosphate acyltransferase (C14:0) | H+ + Myristoyl-ACP (n-C14:0ACP) + Phosphate => Acyl carrier protein + Tetradecanoyl-phosphate (n-C14:0) | cytosol | - | plsX [WP_005672702_1] and acpP [WP_005672709_1] | -
APG3PAT140: Acyl-phosphate:glycerol-3-phosphate acyltransferase (C14:0) | Glycerol 3-phosphate + Tetradecanoyl-phosphate (n-C14:0) => 1-tetradecanoyl-sn-glycerol 3-phosphate + H+ + Phosphate | cytosol | - | plsY [WP_005673823_1] | -
AGPAT140: 1-tetradecanoyl-sn-glycerol 3-phosphate O-acyltransferase (n-C14:0) | 1-tetradecanoyl-sn-glycerol 3-phosphate + Myristoyl-ACP (n-C14:0ACP) => Acyl carrier protein + 1,2-ditetradecanoyl-sn-glycerol 3-phosphate | cytosol | 2.3.1.51 | EL249_RS12290 [WP_005671906_1] or EL249_RS00955 [WP_005674938_1] | -
DASYN140: CDP-diacylglycerol synthetase (n-C14:0) | CTP + H+ + 1,2-ditetradecanoyl-sn-glycerol 3-phosphate => CDP-1,2-ditetradecanoylglycerol + Diphosphate | cytosol | 2.7.7.41 | EL249_RS00960 [WP_005674937_1] | -
PGSA140: Phosphatidylglycerol synthase (n-C14:0) | CDP-1,2-ditetradecanoylglycerol + Glycerol 3-phosphate => CMP + H+ + Phosphatidylglycerophosphate (ditetradecanoyl, n-C14:0) | cytosol | - | pgsA [WP_005672728_1] | -
PSSA140: Phosphatidylserine syntase (n-C14:0) | CDP-1,2-ditetradecanoylglycerol + L-Serine => CMP + H+ + Phosphatidylserine (ditetradecanoyl, n-C14:0) | cytosol | - | - | -
PSD140: Phosphatidylserine decarboxylase (n-C14:0) | H+ + Phosphatidylserine (ditetradecanoyl, n-C14:0) => CO2 + Phosphatidylethanolamine (ditetradecanoyl, n-C14:0) | cytosol | - | asd [WP_005674619_1] | -
PAPA140: Phosphatidate phosphatase (n-C14:0) | H2O + 1,2-ditetradecanoyl-sn-glycerol 3-phosphate => 1,2-Diacyl-sn-glycerol (ditetradecanoyl, n-C14:0) + Phosphate | cytosol | - | - | -
DAGK140: Diacylglycerol kinase (n-C14:0) | 1,2-Diacyl-sn-glycerol (ditetradecanoyl, n-C14:0) + ATP => ADP + H+ + 1,2-ditetradecanoyl-sn-glycerol 3-phosphate | cytosol | - | EL249_RS03220 [WP_005674373_1] | -
ACPPAT141: Acyl-(acyl carrier protein):phosphate acyltransferase (C14:1) | H+ + Phosphate + Cis-tetradec-7-enoyl-[acyl-carrier protein] (n-C14:1) => Acyl carrier protein + Tetradecanoyl-phosphate (n-C14:1) | cytosol | - | plsX [WP_005672702_1] and acpP [WP_005672709_1] | -
APG3PAT141: Acyl-phosphate:glycerol-3-phosphate acyltransferase (C14:1) | Glycerol 3-phosphate + Tetradecanoyl-phosphate (n-C14:1) => 1-tetradec-7-enoyl-sn-glycerol 3-phosphate + H+ + Phosphate | cytosol | - | plsY [WP_005673823_1] | -
AGPAT141: 1-tetradec-7-enoyl-sn-glycerol 3-phosphate O-acyltransferase (n-C14:1) | 1-tetradec-7-enoyl-sn-glycerol 3-phosphate + Cis-tetradec-7-enoyl-[acyl-carrier protein] (n-C14:1) => Acyl carrier protein + 1,2-ditetradec-7-enoyl-sn-glycerol 3-phosphate | cytosol | 2.3.1.51 | EL249_RS00955 [WP_005674938_1] | -
DASYN141: CDP-diacylglycerol synthetase (n-C14:1) | CTP + H+ + 1,2-ditetradec-7-enoyl-sn-glycerol 3-phosphate => CDP-1,2-ditetradec-7-enoylglycerol + Diphosphate | cytosol | 2.7.7.41 | EL249_RS00960 [WP_005674937_1] | -
PGSA141: Phosphatidylglycerol synthase (n-C14:1) | CDP-1,2-ditetradec-7-enoylglycerol + Glycerol 3-phosphate => CMP + H+ + Phosphatidylglycerophosphate (ditetradec-7-enoyl, n-C14:1) | cytosol | - | pgsA [WP_005672728_1] | -
PSSA141: Phosphatidylserine syntase (n-C14:1) | CDP-1,2-ditetradec-7-enoylglycerol + L-Serine => CMP + H+ + Phosphatidylserine (ditetradec-7-enoyl, n-C14:1) | cytosol | - | - | -
PSD141: Phosphatidylserine decarboxylase (n-C14:1) | H+ + Phosphatidylserine (ditetradec-7-enoyl, n-C14:1) => CO2 + Phosphatidylethanolamine (ditetradec-7-enoyl, n-C14:1) | cytosol | - | asd [WP_005674619_1] | -
PAPA141: Phosphatidate phosphatase (n-C14:1) | H2O + 1,2-ditetradec-7-enoyl-sn-glycerol 3-phosphate => 1,2-Diacyl-sn-glycerol (ditetradec-7-enoyl, n-C14:1) + Phosphate | cytosol | - | - | -
DAGK141: Diacylglycerol kinase (n-C14:1) | 1,2-Diacyl-sn-glycerol (ditetradec-7-enoyl, n-C14:1) + ATP => ADP + H+ + 1,2-ditetradec-7-enoyl-sn-glycerol 3-phosphate | cytosol | - | EL249_RS03220 [WP_005674373_1] | -
ACPPAT160: Acyl-(acyl carrier protein):phosphate acyltransferase (C16:0) | H+ + Palmitoyl-ACP (n-C16:0ACP) + Phosphate => Acyl carrier protein + Hexadecanoyl-phosphate (n-C16:0) | cytosol | - | plsX [WP_005672702_1] and acpP [WP_005672709_1] | -
APG3PAT160: Acyl-phosphate:glycerol-3-phosphate acyltransferase (C16:0) | Glycerol 3-phosphate + Hexadecanoyl-phosphate (n-C16:0) => 1-hexadecanoyl-sn-glycerol 3-phosphate + H+ + Phosphate | cytosol | - | plsY [WP_005673823_1] | -
AGPAT160: 1-hexadecanoyl-sn-glycerol 3-phosphate O-acyltransferase (n-C16:0) | 1-hexadecanoyl-sn-glycerol 3-phosphate + Palmitoyl-ACP (n-C16:0ACP) => Acyl carrier protein + 1,2-dihexadecanoyl-sn-glycerol 3-phosphate | cytosol | 2.3.1.51 | WP_005671729.1 or EL249_RS12290 [WP_005671906_1] or EL249_RS00955 [WP_005674938_1] | -
DASYN160: CDP-diacylglycerol synthetase (n-C16:0) | CTP + H+ + 1,2-dihexadecanoyl-sn-glycerol 3-phosphate => CDP-1,2-dihexadecanoylglycerol + Diphosphate | cytosol | 2.7.7.41 | EL249_RS00960 [WP_005674937_1] or WP_083799466.1 | -
PGSA160: Phosphatidylglycerol synthase (n-C16:0) | CDP-1,2-dihexadecanoylglycerol + Glycerol 3-phosphate => CMP + H+ + Phosphatidylglycerophosphate (dihexadecanoyl, n-C16:0) | cytosol | 2.7.8.5 | pgsA [WP_005672728_1] | -
PGPP160: Phosphatidylglycerol phosphate phosphatase (n-C16:0) | H2O + Phosphatidylglycerophosphate (dihexadecanoyl, n-C16:0) => Phosphatidylglycerol (dihexadecanoyl, n-C16:0) + Phosphate | cytosol | 3.1.3.27 | EL249_RS12890 [WP_005671697_1] | -
PSSA160: Phosphatidylserine syntase (n-C16:0) | CDP-1,2-dihexadecanoylglycerol + L-Serine => CMP + H+ + Phosphatidylserine (dihexadecanoyl, n-C16:0) | cytosol | 2.7.8.8 | WP_083799603.1 | -
PSD160: Phosphatidylserine decarboxylase (n-C16:0) | H+ + Phosphatidylserine (dihexadecanoyl, n-C16:0) => CO2 + Phosphatidylethanolamine (dihexadecanoyl, n-C16:0) | cytosol | 4.1.1.65 | asd [WP_005674619_1] | -
PAPA160: Phosphatidate phosphatase (n-C16:0) | H2O + 1,2-dihexadecanoyl-sn-glycerol 3-phosphate => 1,2-Diacyl-sn-glycerol (dihexadecanoyl, n-C16:0) + Phosphate | cytosol | 3.1.3.4 | - | -
DAGK160: Diacylglycerol kinase (n-C16:0) | 1,2-Diacyl-sn-glycerol (dihexadecanoyl, n-C16:0) + ATP => ADP + H+ + 1,2-dihexadecanoyl-sn-glycerol 3-phosphate | cytosol | 2.7.1.107 | EL249_RS03220 [WP_005674373_1] | -
ACPPAT161: Acyl-(acyl carrier protein):phosphate acyltransferase (C16:1) | H+ + Cis-hexadec-9-enoyl-[acyl-carrier protein] (n-C16:1) + Phosphate => Acyl carrier protein + Hexadecanoyl-phosphate (n-C16:1) | cytosol | - | plsX [WP_005672702_1] and acpP [WP_005672709_1] | -
APG3PAT161: Acyl-phosphate:glycerol-3-phosphate acyltransferase (C16:1) | Glycerol 3-phosphate + Hexadecanoyl-phosphate (n-C16:1) => 1-hexadec-9-enoyl-sn-glycerol 3-phosphate + H+ + Phosphate | cytosol | - | plsY [WP_005673823_1] | -
AGPAT161: 1-hexadec-7-enoyl-sn-glycerol 3-phosphate O-acyltransferase (n-C16:1) | 1-hexadec-9-enoyl-sn-glycerol 3-phosphate + Cis-hexadec-9-enoyl-[acyl-carrier protein] (n-C16:1) => Acyl carrier protein + 1,2-dihexadec-9-enoyl-sn-glycerol 3-phosphate | cytosol | 2.3.1.51 | EL249_RS12290 [WP_005671906_1] or EL249_RS00955 [WP_005674938_1] | -
DASYN161: CDP-diacylglycerol synthetase (n-C16:1) | CTP + H+ + 1,2-dihexadec-9-enoyl-sn-glycerol 3-phosphate => CDP-1,2-dihexadec-9-enoylglycerol + Diphosphate | cytosol | 2.7.7.41 | EL249_RS00960 [WP_005674937_1] or WP_083799466.1 | -
PGSA161: Phosphatidylglycerol synthase (n-C16:1) | CDP-1,2-dihexadec-9-enoylglycerol + Glycerol 3-phosphate => CMP + H+ + Phosphatidylglycerophosphate (dihexadec-9-enoyl, n-C16:1) | cytosol | 2.7.8.5 | pgsA [WP_005672728_1] | -
PGPP161: Phosphatidylglycerol phosphate phosphatase (n-C16:1) | H2O + Phosphatidylglycerophosphate (dihexadec-9-enoyl, n-C16:1) => Phosphatidylglycerol (dihexadec-9-enoyl, n-C16:1) + Phosphate | cytosol | 3.1.3.27 | EL249_RS12890 [WP_005671697_1] | -
PSSA161: Phosphatidylserine syntase (n-C16:1) | CDP-1,2-dihexadec-9-enoylglycerol + L-Serine => CMP + H+ + Phosphatidylserine (dihexadec-9-enoyl, n-C16:1) | cytosol | 2.7.8.8 | WP_083799603.1 | -
PSD161: Phosphatidylserine decarboxylase (n-C16:1) | H+ + Phosphatidylserine (dihexadec-9-enoyl, n-C16:1) => CO2 + Phosphatidylethanolamine (dihexadec-9enoyl, n-C16:1) | cytosol | 4.1.1.65 | asd [WP_005674619_1] | -
PAPA161: Phosphatidate phosphatase (n-C16:1) | H2O + 1,2-dihexadec-9-enoyl-sn-glycerol 3-phosphate => 1,2-Diacyl-sn-glycerol (dihexadec-9-enoyl, n-C16:1) + Phosphate | cytosol | - | - | -
DAGK161: Diacylglycerol kinase (n-C16:1) | 1,2-Diacyl-sn-glycerol (dihexadec-9-enoyl, n-C16:1) + ATP => ADP + H+ + 1,2-dihexadec-9-enoyl-sn-glycerol 3-phosphate | cytosol | - | EL249_RS03220 [WP_005674373_1] | -
ACPPAT180: Acyl-(acyl carrier protein):phosphate acyltransferase (C18:0) | H+ + Octadecanoyl-ACP (n-C18:0ACP) + Phosphate => Acyl carrier protein + Octadecanoyl-phosphate (n-C18:0) | cytosol | - | plsX [WP_005672702_1] and acpP [WP_005672709_1] | -
APG3PAT180: Acyl-phosphate:glycerol-3-phosphate acyltransferase (C18:0) | Glycerol 3-phosphate + Octadecanoyl-phosphate (n-C18:0) => 1-octadecanoyl-sn-glycerol 3-phosphate + H+ + Phosphate | cytosol | - | plsY [WP_005673823_1] | -
AGPAT180: 1-octadecanoyl-sn-glycerol 3-phosphate O-acyltransferase (n-C18:0) | 1-octadecanoyl-sn-glycerol 3-phosphate + Octadecanoyl-ACP (n-C18:0ACP) => Acyl carrier protein + 1,2-dioctadecanoyl-sn-glycerol 3-phosphate | cytosol | 2.3.1.51 | EL249_RS12290 [WP_005671906_1] or EL249_RS00955 [WP_005674938_1] | -
DASYN180: CDP-diacylglycerol synthetase (n-C18:0) | CTP + H+ + 1,2-dioctadecanoyl-sn-glycerol 3-phosphate => CDP-1,2-dioctadecanoylglycerol + Diphosphate | cytosol | 2.7.7.41 | EL249_RS00960 [WP_005674937_1] or WP_083799466.1 | -
PGSA180: Phosphatidylglycerol synthase (n-C18:0) | CDP-1,2-dioctadecanoylglycerol + Glycerol 3-phosphate => CMP + H+ + Phosphatidylglycerophosphate (dioctadecanoyl, n-C18:0) | cytosol | 2.7.8.5 | pgsA [WP_005672728_1] | -
PGPP180: Phosphatidylglycerol phosphate phosphatase (n-C18:0) | H2O + Phosphatidylglycerophosphate (dioctadecanoyl, n-C18:0) => Phosphatidylglycerol (dioctadecanoyl, n-C18:0) + Phosphate | cytosol | 3.1.3.27 | EL249_RS12890 [WP_005671697_1] | -
PSSA180: Phosphatidylserine syntase (n-C18:0) | CDP-1,2-dioctadecanoylglycerol + L-Serine => CMP + H+ + Phosphatidylserine (dioctadecanoyl, n-C18:0) | cytosol | 2.7.8.8 | WP_083799603.1 | -
PSD180: Phosphatidylserine decarboxylase (n-C18:0) | H+ + Phosphatidylserine (dioctadecanoyl, n-C18:0) => CO2 + Phosphatidylethanolamine (dioctadecanoyl, n-C18:0) | cytosol | 4.1.1.65 | asd [WP_005674619_1] | -
PAPA180: Phosphatidate phosphatase (n-C18:0) | H2O + 1,2-dioctadecanoyl-sn-glycerol 3-phosphate => 1,2-Diacyl-sn-glycerol (dioctadecanoyl, n-C18:0) + Phosphate | cytosol | - | - | -
DAGK180: Diacylglycerol kinase (n-C18:0) | 1,2-Diacyl-sn-glycerol (dioctadecanoyl, n-C18:0) + ATP => ADP + H+ + 1,2-dioctadecanoyl-sn-glycerol 3-phosphate | cytosol | - | EL249_RS03220 [WP_005674373_1] | -
ACPPAT181: Acyl-(acyl carrier protein):phosphate acyltransferase (C18:1) | H+ + Cis-octadec-11-enoyl-[acyl-carrier protein] (n-C18:1) + Phosphate => Acyl carrier protein + Octadecanoyl-phosphate (n-C18:1) | cytosol | - | plsX [WP_005672702_1] and acpP [WP_005672709_1] | -
APG3PAT181: Acyl-phosphate:glycerol-3-phosphate acyltransferase (C18:1) | Glycerol 3-phosphate + Octadecanoyl-phosphate (n-C18:1) => 1-octadec-11-enoyl-sn-glycerol 3-phosphate + H+ + Phosphate | cytosol | - | plsY [WP_005673823_1] | -
AGPAT181: 1-octadec-7-enoyl-sn-glycerol 3-phosphate O-acyltransferase (n-C18:1) | 1-octadec-11-enoyl-sn-glycerol 3-phosphate + Cis-octadec-11-enoyl-[acyl-carrier protein] (n-C18:1) => Acyl carrier protein + 1,2-dioctadec-11-enoyl-sn-glycerol 3-phosphate | cytosol | 2.3.1.51 | EL249_RS12290 [WP_005671906_1] or EL249_RS00955 [WP_005674938_1] | -
DASYN181: CDP-diacylglycerol synthetase (n-C18:1) | CTP + H+ + 1,2-dioctadec-11-enoyl-sn-glycerol 3-phosphate => CDP-1,2-dioctadec-11-enoylglycerol + Diphosphate | cytosol | 2.7.7.41 | EL249_RS00960 [WP_005674937_1] or WP_083799466.1 | -
PGSA181: Phosphatidylglycerol synthase (n-C18:1) | CDP-1,2-dioctadec-11-enoylglycerol + Glycerol 3-phosphate => CMP + H+ + Phosphatidylglycerophosphate (dioctadec-11-enoyl, n-C18:1) | cytosol | 2.7.8.5 | pgsA [WP_005672728_1] | -
PGPP181: Phosphatidylglycerol phosphate phosphatase (n-C18:1) | H2O + Phosphatidylglycerophosphate (dioctadec-11-enoyl, n-C18:1) => Phosphatidylglycerol (dioctadec-11-enoyl, n-C18:1) + Phosphate | cytosol | 3.1.3.27 | EL249_RS12890 [WP_005671697_1] | -
PSSA181: Phosphatidylserine syntase (n-C18:1) | CDP-1,2-dioctadec-11-enoylglycerol + L-Serine => CMP + H+ + Phosphatidylserine (dioctadec-11-enoyl, n-C18:1) | cytosol | 2.7.8.8 | WP_083799603.1 | -
PSD181: Phosphatidylserine decarboxylase (n-C18:1) | H+ + Phosphatidylserine (dioctadec-11-enoyl, n-C18:1) => CO2 + Phosphatidylethanolamine (dioctadec-11-enoyl, n-C18:1) | cytosol | 4.1.1.65 | asd [WP_005674619_1] | -
PAPA181: Phosphatidate phosphatase (n-C18:1) | H2O + 1,2-dioctadec-11-enoyl-sn-glycerol 3-phosphate => 1,2-Diacyl-sn-glycerol (dioctadec-11-enoyl, n-C18:1) + Phosphate | cytosol | - | - | -
DAGK181: Diacylglycerol kinase (n-C18:1) | 1,2-Diacyl-sn-glycerol (dioctadec-11-enoyl, n-C18:1) + ATP => ADP + H+ + 1,2-dioctadec-11-enoyl-sn-glycerol 3-phosphate | cytosol | - | EL249_RS03220 [WP_005674373_1] | -
GPDDA2: Glycerophosphodiester phosphodiesterase (Glycerophosphoethanolamine) | Sn-Glycero-3-phosphoethanolamine + H2O => Ethanolamine + Glycerol 3-phosphate + H+ | cytosol | 3.1.4.46 | WP_005672183.1 | -
G3PD1: Glycerol-3-phosphate dehydrogenase (NAD) | Glycerol 3-phosphate + Nicotinamide adenine dinucleotide <=> Dihydroxyacetone phosphate + H+ + Nicotinamide adenine dinucleotide - reduced | cytosol | 1.1.1.94 | EL249_RS01390 [WP_005674829_1] | -
G3PD2_1: Glycerol-3-phosphate dehydrogenase (NADP) | Dihydroxyacetone phosphate + H+ + Nicotinamide adenine dinucleotide phosphate - reduced => Glycerol 3-phosphate + Nicotinamide adenine dinucleotide phosphate | cytosol | 1.1.1.94 | EL249_RS01390 [WP_005674829_1] | -
LPLIPAL2A120: Lysophospholipase L2 (2-acylglycerophosphotidate, n-C12:0) | 2-dodecanoyl-sn-glycerol 3-phosphate + H2O => Dodecanoate (n-C12:0) + Glycerol 3-phosphate + 2 H+ | cytosol | 3.1.1.5 | - | -
2AGPEAT120: 2-acyl-glycerophospho-ethanolamine acyltransferase (n-C12:0) | 2-Acyl-sn-glycero-3-phosphoethanolamine (n-C12:0) + ATP + Dodecanoate (n-C12:0) => AMP + Phosphatidylethanolamine (didodecanoyl, n-C12:0) + Diphosphate | cytosol | - | WP_083799453.1 | -
2AGPGAT120: 2-acyl-glycerophospho-glycerol acyltransferase (n-C12:0) | 2-Acyl-sn-glycero-3-phosphoglycerol (n-C12:0) + ATP + Dodecanoate (n-C12:0) => AMP + Phosphatidylglycerol (didodecanoyl, n-C12:0) + Diphosphate | cytosol | - | WP_083799453.1 | -
LPLIPAL2A140: Lysophospholipase L2 (2-acylglycerophosphotidate, n-C14:0) | 2-tetradecanoyl-sn-glycerol 3-phosphate + H2O => Glycerol 3-phosphate + 2 H+ + Tetradecanoate (n-C14:0) | cytosol | 3.1.1.5 | - | -
2AGPEAT140: 2-acyl-glycerophospho-ethanolamine acyltransferase (n-C14:0) | 2-Acyl-sn-glycero-3-phosphoethanolamine (n-C14:0) + ATP + Tetradecanoate (n-C14:0) => AMP + Phosphatidylethanolamine (ditetradecanoyl, n-C14:0) + Diphosphate | cytosol | - | WP_083799453.1 | -
2AGPGAT140: 2-acyl-glycerophospho-glycerol acyltransferase (n-C14:0) | 2-Acyl-sn-glycero-3-phosphoglycerol (n-C14:0) + ATP + Tetradecanoate (n-C14:0) => AMP + Phosphatidylglycerol (ditetradecanoyl, n-C14:0) + Diphosphate | cytosol | - | WP_083799453.1 | -
LPLIPAL2A141: Lysophospholipase L2 (2-acylglycerophosphotidate, n-C14:1) | 2-tetradec-7-enoyl-sn-glycerol 3-phosphate + H2O => Glycerol 3-phosphate + 2 H+ + Tetradecenoate (n-C14:1) | cytosol | 3.1.1.5 | - | -
2AGPEAT141: 2-acyl-glycerophospho-ethanolamine acyltransferase (n-C14:1) | 2-Acyl-sn-glycero-3-phosphoethanolamine (n-C14:1) + ATP + Tetradecenoate (n-C14:1) => AMP + Phosphatidylethanolamine (ditetradec-7-enoyl, n-C14:1) + Diphosphate | cytosol | - | WP_083799453.1 | -
2AGPGAT141: 2-acyl-glycerophospho-glycerol acyltransferase (n-C14:1) | 2-Acyl-sn-glycero-3-phosphoglycerol (n-C14:1) + ATP + Tetradecenoate (n-C14:1) => AMP + Phosphatidylglycerol (ditetradec-7-enoyl, n-C14:1) + Diphosphate | cytosol | - | WP_083799453.1 | -
LPLIPAL2A160: Lysophospholipase L2 (2-acylglycerophosphotidate, n-C16:0) | 2-hexadecanoyl-sn-glycerol 3-phosphate + H2O => Glycerol 3-phosphate + 2 H+ + Hexadecanoate (n-C16:0) | cytosol | 3.1.1.5 | - | -
2AGPEAT160: 2-acyl-glycerophospho-ethanolamine acyltransferase (n-C16:0) | 2-Acyl-sn-glycero-3-phosphoethanolamine (n-C16:0) + ATP + Hexadecanoate (n-C16:0) => AMP + Phosphatidylethanolamine (dihexadecanoyl, n-C16:0) + Diphosphate | cytosol | 2.3.1.40 | WP_083799453.1 | -
2AGPGAT160: 2-acyl-glycerophospho-glycerol acyltransferase (n-C16:0) | 2-Acyl-sn-glycero-3-phosphoglycerol (n-C16:0) + ATP + Hexadecanoate (n-C16:0) => AMP + Phosphatidylglycerol (dihexadecanoyl, n-C16:0) + Diphosphate | cytosol | - | WP_083799453.1 | -
LPLIPAL2A161: Lysophospholipase L2 (2-acylglycerophosphotidate, n-C16:1) | 2-hexadec-9-enoyl-sn-glycerol 3-phosphate + H2O => Glycerol 3-phosphate + 2 H+ + Hexadecenoate (n-C16:1) | cytosol | - | - | -
2AGPEAT161: 2-acyl-glycerophospho-ethanolamine acyltransferase (n-C16:1) | 2-Acyl-sn-glycero-3-phosphoethanolamine (n-C16:1) + ATP + Hexadecenoate (n-C16:1) => AMP + Phosphatidylethanolamine (dihexadec-9enoyl, n-C16:1) + Diphosphate | cytosol | - | WP_083799453.1 | -
2AGPGAT161: 2-acyl-glycerophospho-glycerol acyltransferase (n-C16:1) | 2-Acyl-sn-glycero-3-phosphoglycerol (n-C16:1) + ATP + Hexadecenoate (n-C16:1) => AMP + Phosphatidylglycerol (dihexadec-9-enoyl, n-C16:1) + Diphosphate | cytosol | - | WP_083799453.1 | -